pyrimidine deoxyribonucleotides de novo biosynthesis III in Blautia hansenii DSM 20583
Subsystem of Generated by homology with MetaCyc database (JunGeng/Microbiota-D3), a genome-scale metabolic model of Blautia hansenii DSM 20583. It holds 3 reactions and 4 genes.

- ATP + dTDP => ADP + dTTP in the system. dTDP kinase (EC 2.7.4.6), encoded by CGC63_RS12690.
- CDP + Red-Thioredoxin => dCDP + Ox-Thioredoxin + H2O in the system. CDP reductase (EC 1.17.4.1), encoded by CGC63_RS09240 or CGC63_RS04625 or CGC63_RS08915.
- ATP + dCDP => ADP + dCTP in the system. dCDP kinase (EC 2.7.4.6), encoded by CGC63_RS12690.

Genes: CGC63_RS12690, CGC63_RS09240, CGC63_RS04625, CGC63_RS08915